A KEGG organism pathway
Organism: Nitratiruptor sp. YY08-10 (Prokaryotes > Bacteria > Campylobacterota > Nitratiruptor)
Projected from a reference pathway through KEGG orthologs, so not all of it need apply to this organism.
Only part of this genome's gene assignments is listed here.

Reactions:
Enzyme N6-(dihydrolipoyl)lysine => Enzyme N6-(lipoyl)lysine. Enzyme N6-(dihydrolipoyl)lysine + NAD+ <=> Enzyme N6-(lipoyl)lysine + NADH + H+ (R07618, EC 1.8.1.4). Catalysed by dihydrolipoyl dehydrogenase: NitYY0810_C1117.

Name of this pathway: Valine, leucine and isoleucine degradation - Nitratiruptor sp. YY08-10
KEGG pathway nih00280
Class: Metabolism > Amino acid metabolism
